Cardiolipin Biosynthesis CL(18:4(6Z,9Z,12Z,15Z)/16:0/20:2(11Z,14Z)/20:5(5Z,8Z,11Z,14Z,17Z)) (SMP0219154)

Organism: Homo sapiens
Category: Metabolite Pathway / Metabolic

Summary:
Cardiolipin (CL) is an important component of the inner mitochondrial membrane where it constitutes about 20% of the total lipid composition. It is essential for the optimal function of numerous enzymes that are involved in mitochondrial energy metabolism (Wikipedia). Cardiolipin biosynthesis occurs mainly in the mitochondria, but there also exists an alternative synthesis route for CDP-diacylglycerol that takes place in the endoplasmic reticulum. This second route may supplement this pathway. All membrane-localized enzymes are coloured dark green in the image. First, dihydroxyacetone phosphate (or glycerone phosphate) from glycolysis is used by the cytosolic enzyme glycerol-3-phosphate dehydrogenase [NAD(+)] to synthesize sn-glycerol 3-phosphate. Second, the mitochondrial outer membrane enzyme glycerol-3-phosphate acyltransferase esterifies an acyl-group to the sn-1 position of sn-glycerol 3-phosphate to form 1-acyl-sn-glycerol 3-phosphate (lysophosphatidic acid or LPA). Third, the enzyme 1-acyl-sn-glycerol-3-phosphate acyltransferase converts LPA into phosphatidic acid (PA or 1,2-diacyl-sn-glycerol 3-phosphate) by esterifying an acyl-group to the sn-2 position of the glycerol backbone. PA is then transferred to the inner mitochondrial membrane to continue cardiolipin synthesis. Fourth, magnesium-dependent phosphatidate cytidylyltransferase catalyzes the conversion of PA into CDP-diacylglycerol. Fifth, CDP-diacylglycerol--glycerol-3-phosphate 3-phosphatidyltransferase synthesizes phosphatidylglycerophosphate (PGP). Sixth, phosphatidylglycerophosphatase and protein-tyrosine phosphatase dephosphorylates PGP to form phosphatidylglycerol (PG). Last, cardiolipin synthase catalyzes the synthesis of cardiolipin by transferring a phosphatidyl group from a second CDP-diacylglycerol to PG. It requires a divalent metal cation cofactor.

Reactions among these elements:
1. Dihydroxyacetone phosphate + NADH => Glycerol 3-phosphate + NAD; catalyst: Glycerol-3-phosphate dehydrogenase [NAD(+)], cytoplasmic (GPD1)
2. Stearidonoyl-CoA + Glycerol 3-phosphate => Coenzyme A + LysoPA(18:4(6Z,9Z,12Z,15Z)/0:0); catalyst: Glycerol-3-phosphate acyltransferase (GPAM)

Proteins:
Glycerol-3-phosphate dehydrogenase [NAD(+)], cytoplasmic (GPD1, P21695); 1-Acyl-sn-glycerol-3-phosphate acyltransferase epsilon (AGPAT5, Q9NUQ2); Phosphatidate cytidylyltransferase 2 (CDS2, O95674); CDP-diacylglycerol--glycerol-3-phosphate 3-phosphatidyltransferase, mitochondrial (PGS1, Q32NB8); Phosphatidylglycerophosphatase and protein-tyrosine phosphatase 1 (PTPMT1, Q8WUK0); Cardiolipin synthase (CRLS1, Q9UJA2); Glycerol-3-phosphate acyltransferase

Genes in the diagram:
GPAM

Metabolites:
Coenzyme A; Cytidine monophosphate; Cytidine triphosphate; Dihydroxyacetone phosphate; Glycerol 3-phosphate; Hydrogen Ion; LysoPA(18:4(6Z,9Z,12Z,15Z)/0:0); NAD; NADH; PA(18:4(6Z,9Z,12Z,15Z)/16:0); PG(16:0/16:0); Phosphate; Pyrophosphate; Stearidonoyl-CoA; Water

References:
PMID 16678169, PMID 21173190, PMID 22409430, PMID 18238778, PMID 16460752, PMID 24549054, PMID 7772607, PMID 14702039, PMID 17974005